# Biosynthesis of cofactors - Rugositalea oryzae (part 1 of 2)
KEGG pathway rhz01240
Organism: Rugositalea oryzae (Prokaryotes > Bacteria > Alphaproteobacteria > Rugositalea)
Projected from a reference pathway through KEGG orthologs, so not all of it need apply to this organism.
Class: Pathway map

## Cobalamin biosynthesis, aerobic, uroporphyrinogen III => precorrin 2 => cobyrinate a,c-diamide (module M00925, complete in this genome)
1) Uroporphyrinogen III => Precorrin 2. 2 S-Adenosyl-L-methionine + Uroporphyrinogen III <=> 2 S-Adenosyl-L-homocysteine + Precorrin 2 (R03194, EC 2.1.1.107). Catalysed by uroporphyrin-III C-methyltransferase / precorrin-2 dehydrogenase / sirohydrochlorin ferrochelatase: RHPLAN_31300, RHPLAN_53750; uroporphyrin-III C-methyltransferase: RHPLAN_54860.
2) Precorrin 2 => Precorrin 3A. S-Adenosyl-L-methionine + Precorrin 2 <=> S-Adenosyl-L-homocysteine + Precorrin 3A + H+ (R03948, EC 2.1.1.130). Catalysed by precorrin-2/cobalt-factor-2 C20-methyltransferase: RHPLAN_54920.
3) Precorrin 3A => Precorrin 3B. Precorrin 3A + Oxygen + NADH + H+ <=> Precorrin 3B + NAD+ + H2O (R05217, EC 1.14.13.83). Catalysed by precorrin-3B synthase: RHPLAN_54940.
4) Precorrin 3B => Precorrin 4. S-Adenosyl-L-methionine + Precorrin 3B <=> S-Adenosyl-L-homocysteine + Precorrin 4 (R05180, EC 2.1.1.131). Catalysed by precorrin-3B C17-methyltransferase / cobalt-factor III methyltransferase: RHPLAN_54910.
5) Precorrin 4 => Precorrin 5. S-Adenosyl-L-methionine + Precorrin 4 <=> S-Adenosyl-L-homocysteine + Precorrin 5 (R05181, EC 2.1.1.133). Catalysed by precorrin-4/cobalt-precorrin-4 C11-methyltransferase: RHPLAN_54870.
6) Precorrin 5 => Precorrin 6X. Precorrin 6X + Acetate + S-Adenosyl-L-homocysteine <=> Precorrin 5 + S-Adenosyl-L-methionine + H2O (R05219, EC 2.1.1.152). Catalysed by precorrin-6A synthase: RHPLAN_54820.
7) Precorrin 6X => Precorrin 6Y. Precorrin 6Y + NADP+ <=> Precorrin 6X + NADPH + H+ (R05150, EC 1.3.1.54). Catalysed by precorrin-6A/cobalt-precorrin-6A reductase: RHPLAN_54900.
8) Precorrin 6Y => Precorrin 8X. 2 S-Adenosyl-L-methionine + Precorrin 6Y <=> 2 S-Adenosyl-L-homocysteine + Precorrin 8X + CO2 (R05149, EC 2.1.1.132). Catalysed by precorrin-6B C5,15-methyltransferase / cobalt-precorrin-6B C5,C15-methyltransferase: RHPLAN_54890.
9) Precorrin 8X <=> Hydrogenobyrinate (R05177, EC 5.4.99.61). Catalysed by precorrin-8X/cobalt-precorrin-8 methylmutase: RHPLAN_54930.
10) Hydrogenobyrinate => Hydrogenobyrinate a,c diamide. Hydrogenobyrinate + 2 L-Glutamine + 2 ATP + 2 H2O <=> Hydrogenobyrinate a,c diamide + 2 Orthophosphate + 2 L-Glutamate + 2 ADP (R05224, EC 6.3.5.9). Catalysed by cobyrinic acid a,c-diamide synthase: RHPLAN_54850.
11) Hydrogenobyrinate a,c diamide => Cob(II)yrinate a,c diamide. Hydrogenobyrinate a,c diamide + Cobalt ion + ATP + H2O <=> Cob(II)yrinate a,c diamide + Orthophosphate + ADP + H+ (R05227, EC 6.6.1.2). Catalysed by cobaltochelatase CobN: RHPLAN_54950; cobaltochelatase CobS: RHPLAN_07560; cobaltochelatase CobT: RHPLAN_06170, RHPLAN_07570.

## Tetrahydrofolate biosynthesis, GTP => THF (module M00126, complete in this genome)
1) GTP => Formamidopyrimidine nucleoside triphosphate. GTP + H2O <=> Formamidopyrimidine nucleoside triphosphate (R00428, EC 3.5.4.16). Catalysed by GTP cyclohydrolase IA: RHPLAN_20000, RHPLAN_39620, RHPLAN_42760.
2) Formamidopyrimidine nucleoside triphosphate => 2,5-Diaminopyrimidine nucleoside triphosphate. Formamidopyrimidine nucleoside triphosphate + H2O <=> 2,5-Diaminopyrimidine nucleoside triphosphate + Formate (R05046, EC 3.5.4.16). Catalysed by GTP cyclohydrolase IA: RHPLAN_20000, RHPLAN_39620, RHPLAN_42760.
3) 2,5-Diaminopyrimidine nucleoside triphosphate <=> 2,5-Diamino-6-(5'-triphosphoryl-3',4'-trihydroxy-2'-oxopentyl)-amino-4-oxopyrimidine (R05048, EC 3.5.4.16). Catalysed by GTP cyclohydrolase IA: RHPLAN_20000, RHPLAN_39620, RHPLAN_42760.
4) 2,5-Diamino-6-(5'-triphosphoryl-3',4'-trihydroxy-2'-oxopentyl)-amino-4-oxopyrimidine => 7,8-Dihydroneopterin 3'-triphosphate. 7,8-Dihydroneopterin 3'-triphosphate + H2O <=> 2,5-Diamino-6-(5'-triphosphoryl-3',4'-trihydroxy-2'-oxopentyl)-amino-4-oxopyrimidine (R04639, EC 3.5.4.16). Catalysed by GTP cyclohydrolase IA: RHPLAN_20000, RHPLAN_39620, RHPLAN_42760.
5) 7,8-Dihydroneopterin 3'-triphosphate => Dihydroneopterin phosphate. Reaction R04638. No gene is listed for this step.
6) Dihydroneopterin phosphate => 7,8-Dihydroneopterin. Reaction R04621. No gene is listed for this step.
* Alternative to steps 5-6: 7,8-Dihydroneopterin 3'-triphosphate => 7,8-Dihydroneopterin. 7,8-Dihydroneopterin 3'-triphosphate + 3 H2O <=> 7,8-Dihydroneopterin + 3 Orthophosphate (R04620, EC 3.1.3.1). Catalysed by alkaline phosphatase: RHPLAN_11440; alkaline phosphatase D: RHPLAN_11450, RHPLAN_14750, RHPLAN_47460.
7) 7,8-Dihydroneopterin => 6-(Hydroxymethyl)-7,8-dihydropterin. 7,8-Dihydroneopterin <=> Glycolaldehyde + 6-(Hydroxymethyl)-7,8-dihydropterin (R03504, EC 4.1.2.25). Catalysed by 7,8-dihydroneopterin aldolase/epimerase/oxygenase: RHPLAN_29000.
8) 6-(Hydroxymethyl)-7,8-dihydropterin => 6-Hydroxymethyl-7,8-dihydropterin diphosphate. ATP + 6-(Hydroxymethyl)-7,8-dihydropterin <=> AMP + 6-Hydroxymethyl-7,8-dihydropterin diphosphate (R03503, EC 2.7.6.3). Catalysed by 2-amino-4-hydroxy-6-hydroxymethyldihydropteridine diphosphokinase: RHPLAN_28990.
9) From the product of step 7: 6-(Hydroxymethyl)-7,8-dihydropterin => Dihydropteroate. 6-(Hydroxymethyl)-7,8-dihydropterin + 4-Aminobenzoate <=> Dihydropteroate + H2O (R03066, EC 2.5.1.15). Catalysed by dihydropteroate synthase: RHPLAN_29010.
10) From the product of step 8: 6-Hydroxymethyl-7,8-dihydropterin diphosphate => Dihydropteroate. 6-Hydroxymethyl-7,8-dihydropterin diphosphate + 4-Aminobenzoate <=> Diphosphate + Dihydropteroate (R03067, EC 2.5.1.15). Catalysed by dihydropteroate synthase: RHPLAN_29010.
11) Dihydropteroate => Dihydrofolate. ATP + Dihydropteroate + L-Glutamate <=> ADP + Orthophosphate + Dihydrofolate (R02237, EC 6.3.2.12, 6.3.2.17). Catalysed by dihydrofolate synthase / folylpolyglutamate synthase: RHPLAN_03520.
12) Dihydrofolate <=> Tetrahydrofolate. Tetrahydrofolate + NAD+ <=> Dihydrofolate + NADH + H+ (R00936, EC 1.5.1.3). Catalysed by dihydrofolate reductase: RHPLAN_57500. Alternatively: Tetrahydrofolate + NADP+ <=> Dihydrofolate + NADPH + H+ (R00939, EC 1.5.1.3). Catalysed by dihydrofolate reductase: RHPLAN_57500.

## NAD biosynthesis, aspartate => quinolinate => NAD (module M00115, complete in this genome)
1) L-Aspartate => Iminoaspartate. L-Aspartate + NAD+ <=> Iminoaspartate + NADH + H+ (R07410, EC 1.4.1.21). Catalysed by aspartate dehydrogenase: RHPLAN_08010, RHPLAN_32260, RHPLAN_59480. Alternatively: L-Aspartate + NADP+ <=> Iminoaspartate + NADPH + H+ (R07407, EC 1.4.1.21). Catalysed by aspartate dehydrogenase: RHPLAN_08010, RHPLAN_32260, RHPLAN_59480.
2) Iminoaspartate => Quinolinate. Quinolinate + 2 H2O + Orthophosphate <=> Iminoaspartate + Glycerone phosphate (R04292, EC 2.5.1.72). Catalysed by quinolinate synthase: RHPLAN_25350.
3) Quinolinate => Nicotinate D-ribonucleotide. Nicotinate D-ribonucleotide + Diphosphate + CO2 <=> Quinolinate + 5-Phospho-alpha-D-ribose 1-diphosphate (R03348, EC 2.4.2.19). Catalysed by nicotinate-nucleotide pyrophosphorylase (carboxylating): RHPLAN_54410.
4) Nicotinate D-ribonucleotide => Deamino-NAD+. ATP + Nicotinate D-ribonucleotide <=> Diphosphate + Deamino-NAD+ (R03005, EC 2.7.7.18). Catalysed by nicotinate-nucleotide adenylyltransferase: RHPLAN_05370.
5) Deamino-NAD+ => NAD+. ATP + Deamino-NAD+ + Ammonia <=> AMP + Diphosphate + NAD+ (R00189, EC 6.3.1.5). Catalysed by NAD+ synthase: RHPLAN_31730.

## Pyrimidine ribonucleotide biosynthesis, UMP => UDP/UTP,CDP/CTP (module M00052, complete in this genome)
1) UMP <=> UDP. ATP + UMP <=> ADP + UDP (R00158, EC 2.7.4.22). Catalysed by uridylate kinase: RHPLAN_39070.
2) UDP <=> UTP. ATP + UDP <=> ADP + UTP (R00156, EC 2.7.4.6). Catalysed by nucleoside-diphosphate kinase: RHPLAN_44740.
3) UTP => CTP. ATP + UTP + Ammonia <=> ADP + Orthophosphate + CTP (R00571, EC 6.3.4.2). Catalysed by CTP synthase: RHPLAN_39360. Alternatively: ATP + UTP + L-Glutamine + H2O <=> ADP + Orthophosphate + CTP + L-Glutamate (R00573, EC 6.3.4.2). Catalysed by CTP synthase: RHPLAN_39360.
4) CTP <=> CDP. ATP + CDP <=> ADP + CTP (R00570, EC 2.7.4.6). Catalysed by nucleoside-diphosphate kinase: RHPLAN_44740.

## Coenzyme A biosynthesis, pantothenate => CoA (module M00120, complete in this genome)
1) Pantothenate => D-4'-Phosphopantothenate. ATP + Pantothenate <=> ADP + D-4'-Phosphopantothenate (R03018, EC 2.7.1.33). Catalysed by type I pantothenate kinase: RHPLAN_02700.
2) D-4'-Phosphopantothenate => (R)-4'-Phosphopantothenoyl-L-cysteine. CTP + D-4'-Phosphopantothenate + L-Cysteine <=> CMP + Diphosphate + (R)-4'-Phosphopantothenoyl-L-cysteine (R04231, EC 6.3.2.5). Catalysed by phosphopantothenoylcysteine decarboxylase / phosphopantothenate---cysteine ligase: RHPLAN_03430.
3) (R)-4'-Phosphopantothenoyl-L-cysteine => Pantetheine 4'-phosphate. (R)-4'-Phosphopantothenoyl-L-cysteine <=> Pantetheine 4'-phosphate + CO2 (R03269, EC 4.1.1.36). Catalysed by phosphopantothenoylcysteine decarboxylase / phosphopantothenate---cysteine ligase: RHPLAN_03430.
4) Pantetheine 4'-phosphate => Dephospho-CoA. ATP + Pantetheine 4'-phosphate <=> Diphosphate + Dephospho-CoA (R03035, EC 2.7.7.3). Catalysed by pantetheine-phosphate adenylyltransferase: RHPLAN_35090.
5) Dephospho-CoA => CoA. ATP + Dephospho-CoA <=> ADP + CoA (R00130, EC 2.7.1.24). Catalysed by dephospho-CoA kinase: RHPLAN_02480.

## Biotin biosynthesis, pimeloyl-ACP/CoA => biotin (module M00123, complete in this genome)
1) Pimeloyl-[acyl-carrier protein] => 8-Amino-7-oxononanoate. Pimeloyl-[acyl-carrier protein] + L-Alanine <=> 8-Amino-7-oxononanoate + Acyl-carrier protein + CO2 (R10124, EC 2.3.1.47). Catalysed by 8-amino-7-oxononanoate synthase: RHPLAN_35950.
2) New starting compound: Pimeloyl-CoA => 8-Amino-7-oxononanoate. Pimeloyl-CoA + L-Alanine <=> 8-Amino-7-oxononanoate + CoA + CO2 (R03210, EC 2.3.1.47). Catalysed by 8-amino-7-oxononanoate synthase: RHPLAN_35950.
3) 8-Amino-7-oxononanoate => 7,8-Diaminononanoate. S-Adenosyl-L-methionine + 8-Amino-7-oxononanoate <=> S-Adenosyl-4-methylthio-2-oxobutanoate + 7,8-Diaminononanoate (R03231, EC 2.6.1.62). Catalysed by adenosylmethionine---8-amino-7-oxononanoate aminotransferase: RHPLAN_35960.
4) 7,8-Diaminononanoate => Dethiobiotin. ATP + 7,8-Diaminononanoate + CO2 <=> ADP + Orthophosphate + Dethiobiotin (R03182, EC 6.3.3.3). Catalysed by dethiobiotin synthetase: RHPLAN_35940.
5) Dethiobiotin => Biotin. Dethiobiotin + Sulfur donor + 2 S-Adenosyl-L-methionine + 2 e- + 2 H+ <=> Biotin + 2 L-Methionine + 2 5'-Deoxyadenosine (R01078, EC 2.8.1.6). Catalysed by biotin synthase: RHPLAN_13400.

## Molybdenum cofactor biosynthesis, GTP => molybdenum cofactor (module M00880, complete in this genome)
1) GTP => (8S)-3',8-Cyclo-7,8-dihydroguanosine 5'-triphosphate. GTP + S-Adenosyl-L-methionine + Reduced acceptor <=> (8S)-3',8-Cyclo-7,8-dihydroguanosine 5'-triphosphate + 5'-Deoxyadenosine + L-Methionine + Acceptor (R09394, EC 4.1.99.22). Catalysed by GTP 3',8-cyclase: RHPLAN_31250.
2) (8S)-3',8-Cyclo-7,8-dihydroguanosine 5'-triphosphate => Precursor Z. (8S)-3',8-Cyclo-7,8-dihydroguanosine 5'-triphosphate + H2O <=> Precursor Z + Diphosphate (R11372, EC 4.6.1.17). Catalysed by cyclic pyranopterin monophosphate synthase: RHPLAN_39250.
3) Precursor Z => Molybdopterin. Precursor Z + 2 Thiocarboxy-[sulfur-carrier protein] <=> Molybdopterin + 2 Sulfur-carrier protein (R09395, EC 2.8.1.12). Catalysed by molybdopterin synthase catalytic subunit: RHPLAN_14670.
4) Molybdopterin => Adenylated molybdopterin. ATP + Molybdopterin <=> Diphosphate + Adenylated molybdopterin (R09726, EC 2.7.7.75). Catalysed by molybdopterin adenylyltransferase: RHPLAN_25070.
5) Adenylated molybdopterin => Molybdoenzyme molybdenum cofactor. Adenylated molybdopterin + Molybdate <=> Molybdoenzyme molybdenum cofactor + AMP + H2O (R09735, EC 2.10.1.1). Catalysed by molybdopterin molybdotransferase: RHPLAN_10910, RHPLAN_10950, RHPLAN_10960, RHPLAN_39240.

## Adenine ribonucleotide biosynthesis, IMP => ADP,ATP (module M00049, complete in this genome)
1) IMP => N6-(1,2-Dicarboxyethyl)-AMP. GTP + IMP + L-Aspartate <=> GDP + Orthophosphate + N6-(1,2-Dicarboxyethyl)-AMP (R01135, EC 6.3.4.4). Catalysed by adenylosuccinate synthase: RHPLAN_59900.
2) N6-(1,2-Dicarboxyethyl)-AMP => AMP. N6-(1,2-Dicarboxyethyl)-AMP <=> Fumarate + AMP (R01083, EC 4.3.2.2). Catalysed by adenylosuccinate lyase: RHPLAN_32290.
3) AMP => ADP. ATP + AMP <=> 2 ADP (R00127, EC 2.7.4.3). Catalysed by adenylate kinase: RHPLAN_41530.
4) ADP => ATP. ATP + NDP <=> ADP + Nucleoside triphosphate (R00331, EC 2.7.4.6). Catalysed by nucleoside-diphosphate kinase: RHPLAN_44740.

## C1-unit interconversion, prokaryotes (module M00140, complete in this genome)
1) Tetrahydrofolate => 5,10-Methylenetetrahydrofolate. 5,10-Methylenetetrahydrofolate + Glycine + H2O <=> Tetrahydrofolate + L-Serine (R00945, EC 2.1.2.1). Catalysed by glycine hydroxymethyltransferase: RHPLAN_37490.
2) 5,10-Methylenetetrahydrofolate <=> 5,10-Methenyltetrahydrofolate. 5,10-Methylenetetrahydrofolate + NADP+ <=> 5,10-Methenyltetrahydrofolate + NADPH (R01220, EC 1.5.1.5). Catalysed by methylenetetrahydrofolate dehydrogenase (NADP+) / methenyltetrahydrofolate cyclohydrolase: RHPLAN_04130, RHPLAN_33490.
3) 5,10-Methenyltetrahydrofolate <=> 10-Formyltetrahydrofolate. 5,10-Methenyltetrahydrofolate + H2O <=> 10-Formyltetrahydrofolate + H+ (R01655, EC 3.5.4.9). Catalysed by methylenetetrahydrofolate dehydrogenase (NADP+) / methenyltetrahydrofolate cyclohydrolase: RHPLAN_04130, RHPLAN_33490.
4) 10-Formyltetrahydrofolate => Tetrahydrofolate. Tetrahydrofolate + Formate + ATP <=> ADP + Orthophosphate + 10-Formyltetrahydrofolate (R00943, EC 6.3.4.3). Catalysed by formate--tetrahydrofolate ligase: RHPLAN_13150.

## Lipoic acid biosynthesis, plants and bacteria, octanoyl-ACP => dihydrolipoyl-E2/H (module M00881, complete in this genome)
1) Octanoyl-[acp] => [Lipoyl-carrier protein E2]-N6-octanoyl-L-lysine. Octanoyl-[acp] + Lipoyl-carrier protein E2 <=> [Lipoyl-carrier protein E2]-N6-octanoyl-L-lysine + Acyl-carrier protein (R12427, EC 2.3.1.181). Catalysed by lipoyl(octanoyl) transferase: RHPLAN_40990.
2) [Lipoyl-carrier protein E2]-N6-octanoyl-L-lysine => Enzyme N6-(dihydrolipoyl)lysine. [Lipoyl-carrier protein E2]-N6-octanoyl-L-lysine + [Fe-S] cluster scaffold protein carrying a [4Fe-4S]2+ cluster + 2 S-Adenosyl-L-methionine + 2 Reduced [2Fe-2S] ferredoxin + 8 H+ <=> Enzyme N6-(dihydrolipoyl)lysine + [Fe-S] cluster scaffold protein + 2 Hydrogen sulfide + 4 Fe2+ + 2 L-Methionine + 2 5'-Deoxyadenosine + 2 Oxidized [2Fe-2S] ferredoxin (R12423, EC 2.8.1.8). Catalysed by lipoyl synthase: RHPLAN_39570.
3) From the substrate of step 1: Octanoyl-[acp] => [Glycine cleavage system H]-N6-octanoyl-L-lysine. Octanoyl-[acp] + Glycine cleavage system H <=> [Glycine cleavage system H]-N6-octanoyl-L-lysine + Acyl-carrier protein (R12428, EC 2.3.1.181). Catalysed by lipoyl(octanoyl) transferase: RHPLAN_40990.
4) [Glycine cleavage system H]-N6-octanoyl-L-lysine => Dihydrolipoylprotein. [Glycine cleavage system H]-N6-octanoyl-L-lysine + [Fe-S] cluster scaffold protein carrying a [4Fe-4S]2+ cluster + 2 S-Adenosyl-L-methionine + 2 Reduced [2Fe-2S] ferredoxin + 8 H+ <=> Dihydrolipoylprotein + [Fe-S] cluster scaffold protein + 2 Hydrogen sulfide + 4 Fe2+ + 2 L-Methionine + 2 5'-Deoxyadenosine + 2 Oxidized [2Fe-2S] ferredoxin (R12424, EC 2.8.1.8). Catalysed by lipoyl synthase: RHPLAN_39570.

## Glutathione biosynthesis, glutamate => glutathione (module M00118, complete in this genome)
1) L-Glutamate => gamma-L-Glutamyl-L-cysteine. ATP + L-Glutamate + L-Cysteine <=> ADP + Orthophosphate + gamma-L-Glutamyl-L-cysteine (R00894, EC 6.3.2.2). Catalysed by glutamate---cysteine ligase: RHPLAN_64110.
2) gamma-L-Glutamyl-L-cysteine => Glutathione. ATP + gamma-L-Glutamyl-L-cysteine + Glycine <=> ADP + Orthophosphate + Glutathione (R00497, EC 6.3.2.3). Catalysed by glutathione synthase: RHPLAN_02810.

## Cobalamin biosynthesis, anaerobic, uroporphyrinogen III => sirohydrochlorin => cobyrinate a,c-diamide (module M00924, partly present)
1) Uroporphyrinogen III => Precorrin 2. Reaction R03194 (RHPLAN_31300, RHPLAN_53750, RHPLAN_54860), as in step 1 of module M00925.
2) Precorrin 2 => Sirohydrochlorin. Precorrin 2 + NAD+ <=> Sirohydrochlorin + NADH + H+ (R03947, EC 1.3.1.76). Catalysed by uroporphyrin-III C-methyltransferase / precorrin-2 dehydrogenase / sirohydrochlorin ferrochelatase: RHPLAN_31300, RHPLAN_53750.
3) Sirohydrochlorin => Cobalt-sirohydrochlorin. Reaction R05807. No gene is listed for this step.
4) Cobalt-sirohydrochlorin => Cobalt-factor III. Cobalt-sirohydrochlorin + S-Adenosyl-L-methionine <=> Cobalt-factor III + S-Adenosyl-L-homocysteine (R05808, EC 2.1.1.151). Catalysed by precorrin-2/cobalt-factor-2 C20-methyltransferase: RHPLAN_54920.
5) Cobalt-factor III => Cobalt-precorrin 4. S-Adenosyl-L-methionine + Cobalt-factor III + Reduced acceptor <=> S-Adenosyl-L-homocysteine + Cobalt-precorrin 4 + Acceptor (R11580, EC 2.1.1.272). Catalysed by precorrin-3B C17-methyltransferase / cobalt-factor III methyltransferase: RHPLAN_54910.
6) Cobalt-precorrin 4 => Cobalt-precorrin 5A. Cobalt-precorrin 4 + S-Adenosyl-L-methionine <=> Cobalt-precorrin 5A + S-Adenosyl-L-homocysteine (R05810, EC 2.1.1.271). Catalysed by precorrin-4/cobalt-precorrin-4 C11-methyltransferase: RHPLAN_54870.
7) Cobalt-precorrin 5A => Cobalt-precorrin 5B. Cobalt-precorrin 5A + H2O <=> Cobalt-precorrin 5B + Acetaldehyde (R07772, EC 3.7.1.12). Catalysed by cobalt-precorrin 5A hydrolase: RHPLAN_54880.
8) Cobalt-precorrin 5B => Cobalt-precorrin 6. Reaction R07773. No gene is listed for this step.
9) Cobalt-precorrin 6 => Cobalt-dihydro-precorrin 6. Cobalt-precorrin 6 + NADH + H+ <=> Cobalt-dihydro-precorrin 6 + NAD+ (R05812, EC 1.3.1.106). Catalysed by precorrin-6A/cobalt-precorrin-6A reductase: RHPLAN_54900.
10) Cobalt-dihydro-precorrin 6 => Cobalt-precorrin 7. Cobalt-dihydro-precorrin 6 + S-Adenosyl-L-methionine <=> Cobalt-precorrin 7 + S-Adenosyl-L-homocysteine + CO2 (R07774, EC 2.1.1.196). Catalysed by precorrin-6B C5,15-methyltransferase / cobalt-precorrin-6B C5,C15-methyltransferase: RHPLAN_54890.
11) Cobalt-precorrin 7 => Cobalt-precorrin 8. Cobalt-precorrin 7 + S-Adenosyl-L-methionine <=> Cobalt-precorrin 8 + S-Adenosyl-L-homocysteine (R07775, EC 2.1.1.289). Catalysed by precorrin-6B C5,15-methyltransferase / cobalt-precorrin-6B C5,C15-methyltransferase: RHPLAN_54890.
12) Cobalt-precorrin 8 <=> Cobyrinate (R05814, EC 5.4.99.60). Catalysed by precorrin-8X/cobalt-precorrin-8 methylmutase: RHPLAN_54930.
13) Cobyrinate => Cob(II)yrinate a,c diamide. Cobyrinate + 2 L-Glutamine + 2 ATP + 2 H2O <=> Cob(II)yrinate a,c diamide + 2 L-Glutamate + 2 ADP + 2 Orthophosphate (R05815, EC 6.3.5.11). Catalysed by cobyrinic acid a,c-diamide synthase: RHPLAN_54850.

## Heme biosynthesis, plants and bacteria, glutamate => heme (module M00121, partly present)
1) L-Glutamate => L-Glutamyl-tRNA(Glu). tRNA(Glu) + L-Glutamate + ATP <=> L-Glutamyl-tRNA(Glu) + Diphosphate + AMP (R05578, EC 6.1.1.17). Catalysed by glutamyl-tRNA synthetase: RHPLAN_39200.
2) L-Glutamyl-tRNA(Glu) => (S)-4-Amino-5-oxopentanoate. Reaction R04109. No gene is listed for this step.
3) (S)-4-Amino-5-oxopentanoate => 5-Aminolevulinate. 5-Aminolevulinate <=> (S)-4-Amino-5-oxopentanoate (R02272, EC 5.4.3.8). Catalysed by glutamate-1-semialdehyde 2,1-aminomutase: RHPLAN_13000.
4) 5-Aminolevulinate => Porphobilinogen. 2 5-Aminolevulinate <=> Porphobilinogen + 2 H2O (R00036, EC 4.2.1.24). Catalysed by porphobilinogen synthase: RHPLAN_37090.
5) Porphobilinogen => Hydroxymethylbilane. 4 Porphobilinogen + H2O <=> Hydroxymethylbilane + 4 Ammonia (R00084, EC 2.5.1.61). Catalysed by hydroxymethylbilane synthase: RHPLAN_01720.
6) Hydroxymethylbilane => Uroporphyrinogen III. Hydroxymethylbilane <=> Uroporphyrinogen III + H2O (R03165, EC 4.2.1.75). Catalysed by uroporphyrinogen-III synthase: RHPLAN_01710.
7) Uroporphyrinogen III => Coproporphyrinogen III. Uroporphyrinogen III <=> Coproporphyrinogen III + 4 CO2 (R03197, EC 4.1.1.37). Catalysed by uroporphyrinogen decarboxylase: RHPLAN_02450.
8) Coproporphyrinogen III => Protoporphyrinogen IX. Coproporphyrinogen III + Oxygen <=> Protoporphyrinogen IX + 2 CO2 + 2 H2O (R03220, EC 1.3.3.3). Catalysed by coproporphyrinogen III oxidase: RHPLAN_24780.
9) Protoporphyrinogen IX => Protoporphyrin. Protoporphyrinogen IX + 3 Acceptor <=> Protoporphyrin + 3 Reduced acceptor (R12605, EC 1.3.99.-). Catalysed by protoporphyrinogen IX oxidase: RHPLAN_02440.
10) Protoporphyrin => Heme. Protoporphyrin + Fe2+ <=> Heme + 2 H+ (R00310, EC 4.98.1.1). Catalysed by protoporphyrin/coproporphyrin ferrochelatase: RHPLAN_16980.

## Cobalamin biosynthesis, cobyrinate a,c-diamide => cobalamin (module M00122, partly present)
1) Cob(II)yrinate a,c diamide => Adenosyl cobyrinate a,c diamide. 2 ATP + 2 Cob(II)yrinate a,c diamide + [Reduced NADPH---hemoprotein reductase] <=> 2 Triphosphate + 2 Adenosyl cobyrinate a,c diamide + [Oxidized NADPH---hemoprotein reductase] (R12184, EC 2.5.1.17). Catalysed by cob(I)alamin adenosyltransferase: RHPLAN_11860; cob(I)alamin adenosyltransferase: RHPLAN_54990.
2) Adenosyl cobyrinate a,c diamide => Adenosyl cobyrinate hexaamide. Adenosyl cobyrinate a,c diamide + 4 L-Glutamine + 4 ATP + 4 H2O <=> Adenosyl cobyrinate hexaamide + 4 L-Glutamate + 4 Orthophosphate + 4 ADP (R05225, EC 6.3.5.10). Catalysed by adenosylcobyric acid synthase: RHPLAN_55000.
3) Adenosyl cobyrinate hexaamide => Adenosyl cobinamide. ATP + Adenosyl cobyrinate hexaamide + (R)-1-Aminopropan-2-ol <=> ADP + Orthophosphate + Adenosyl cobinamide (R07302, EC 6.3.1.10). Catalysed by cobalamin biosynthesis protein CobC: RHPLAN_55020; adenosylcobinamide-phosphate synthase: RHPLAN_55010.
4) Adenosyl cobinamide => Adenosyl cobinamide phosphate. Adenosyl cobinamide + ATP <=> Adenosyl cobinamide phosphate + ADP (R05221, EC 2.7.1.156). Catalysed by adenosylcobinamide kinase / adenosylcobinamide-phosphate guanylyltransferase: RHPLAN_54980. Alternatively: Adenosyl cobinamide + GTP <=> Adenosyl cobinamide phosphate + GDP (R06558, EC 2.7.1.156). Catalysed by adenosylcobinamide kinase / adenosylcobinamide-phosphate guanylyltransferase: RHPLAN_54980.
* Alternative to steps 3-4: Adenosyl cobyrinate hexaamide => Adenosyl cobinamide phosphate. Adenosyl cobyrinate hexaamide + D-1-Aminopropan-2-ol O-phosphate + ATP <=> Adenosyl cobinamide phosphate + ADP + Orthophosphate (R06529, EC 6.3.1.10). Catalysed by cobalamin biosynthesis protein CobC: RHPLAN_55020; adenosylcobinamide-phosphate synthase: RHPLAN_55010.
5) Adenosyl cobinamide phosphate => Adenosine-GDP-cobinamide. Adenosyl cobinamide phosphate + GTP <=> Adenosine-GDP-cobinamide + Diphosphate (R05222, EC 2.7.7.62). Catalysed by adenosylcobinamide kinase / adenosylcobinamide-phosphate guanylyltransferase: RHPLAN_54980.
6) New starting compound: Dimethylbenzimidazole => N1-(5-Phospho-alpha-D-ribosyl)-5,6-dimethylbenzimidazole. Nicotinate D-ribonucleotide + Dimethylbenzimidazole <=> Nicotinate + N1-(5-Phospho-alpha-D-ribosyl)-5,6-dimethylbenzimidazole + H+ (R04148, EC 2.4.2.21). Catalysed by nicotinate-nucleotide--dimethylbenzimidazole phosphoribosyltransferase: RHPLAN_54840.
7) N1-(5-Phospho-alpha-D-ribosyl)-5,6-dimethylbenzimidazole => alpha-Ribazole. Reaction R04594. No gene is listed for this step.
8) Adenosine-GDP-cobinamide + alpha-Ribazole => Cobamide coenzyme. Cobamide coenzyme + GMP <=> Adenosine-GDP-cobinamide + alpha-Ribazole (R05223, EC 2.7.8.26). Catalysed by adenosylcobinamide-GDP ribazoletransferase: RHPLAN_54830.

## Riboflavin biosynthesis, plants and bacteria, GTP => riboflavin/FMN/FAD (module M00125, partly present)
1) GTP => 2,5-Diamino-6-(5-phospho-D-ribosylamino)pyrimidin-4(3H)-one. GTP + 4 H2O <=> Formate + 2,5-Diamino-6-(5-phospho-D-ribosylamino)pyrimidin-4(3H)-one + 2 Orthophosphate (R00425, EC 3.5.4.25). Catalysed by GTP cyclohydrolase II: RHPLAN_29930; 3,4-dihydroxy 2-butanone 4-phosphate synthase / GTP cyclohydrolase II: RHPLAN_26340.
2) 2,5-Diamino-6-(5-phospho-D-ribosylamino)pyrimidin-4(3H)-one => 5-Amino-6-(5'-phosphoribosylamino)uracil. 2,5-Diamino-6-(5-phospho-D-ribosylamino)pyrimidin-4(3H)-one + H2O <=> 5-Amino-6-(5'-phosphoribosylamino)uracil + Ammonia (R03459, EC 3.5.4.26). Catalysed by diaminohydroxyphosphoribosylaminopyrimidine deaminase / 5-amino-6-(5-phosphoribosylamino)uracil reductase: RHPLAN_29920, RHPLAN_37510.
